Drug metabolism in Enterococcus faecium E1644
Subsystem of AGORA2 Enterococcus faecium E1644, a genome-scale metabolic model of Enterococcus faecium E1644, version 2.01. It holds 4 reactions and 2 genes.

reaction | equation | compartment | EC | gene rule | PMID
Chloramphenicol Microbiota nitroreduction | Chloramphenicol + H+ + NADPH <-> H2O + NADP+ + Nitrosochloramphenicol | cytosol | - | 1138931.3.2474.peg | -
Clonazepam Microbiota nitroreduction | Clonazepam + 3 H+ + 3 NADPH <-> 7-Aminoclonazepam + 2 H2O + 3 NADP+ | cytosol | - | 1138931.3.2474.peg | -
Cytidine Deaminase (Gemcitabine) | Gemcitabine + H2O + H+ -> 2,2-Difluorodeoxyuridine + Ammonium | cytosol | - | 1138931.3.57.peg | -
Nitrazepam Microbiota nitroreduction | 3 H+ + 3 NADPH + Nitrazepam, Benzalin, Neozepam <-> 7-Amino Nitrozepam + 2 H2O + 3 NADP+ | cytosol | - | 1138931.3.2474.peg | -

Genes: 1138931.3.2474.peg, 1138931.3.57.peg